One subsystem of Lactobacillus gallinarum strain An101 (Tjmoutinho/Lactobacillus), a genome-scale metabolic model of Lactobacillus gallinarum: 12 reactions and 17 genes.
The model file names no subsystems; reactions are grouped by the subsystem or pathway that their identifiers have in BiGG, VMH, KEGG or MetaCyc, so a group may be only a fragment of its pathway.

1. UTP:D-Tagatose 6-phosphate 1-phosphotransferase, EC 2.7.1.11
   UTP + D-Tagatose 6-phosphate <=> UDP + H+ + D-Tagatose 1,6-biphosphate  (cytosol)
   Genes: 52242_._8_._peg_._204 or 52242_._8_._peg_._205

2. CTP:D-Tagatose 6-phosphate 1-phosphotransferase, EC 2.7.1.11
   CTP + D-Tagatose 6-phosphate <=> H+ + CDP + D-Tagatose 1,6-biphosphate  (cytosol)
   Genes: 52242_._8_._peg_._204 or 52242_._8_._peg_._205

3. ATP:D-tagatose-6-phosphate 1-phosphotransferase, EC 2.7.1.11, 2.7.1.144, 2.7.1.56
   ATP + D-Tagatose 6-phosphate <=> ADP + H+ + D-Tagatose 1,6-biphosphate  (cytosol)
   Genes: 52242_._8_._peg_._2104 or 52242_._8_._peg_._1942 or (52242_._8_._peg_._204 or 52242_._8_._peg_._205) or 52242_._8_._peg_._1067

4. ITP:D-Tagatose 6-phosphate 1-phosphotransferase, EC 2.7.1.11
   ITP + D-Tagatose 6-phosphate <=> H+ + IDP + D-Tagatose 1,6-biphosphate  (cytosol)
   Genes: 52242_._8_._peg_._204 or 52242_._8_._peg_._205

5. UDPglucose 4-epimerase, EC 5.1.3.2
   UDP-glucose <=> UDP-galactose  (cytosol)
   Genes: 52242_._8_._peg_._1060 or 52242_._8_._peg_._1355

6. UTP:alpha-D-galactose-1-phosphate uridylyltransferase, EC 2.7.7.10
   UTP + D-Galactose 1-phosphate <=> PPi + UDP-galactose  (cytosol)
   Genes: 52242_._8_._peg_._1068 or 52242_._8_._peg_._1347 or 52242_._8_._peg_._46

7. a-galactosidase (stachyose), EC 3.2.1.22
   H2O + Stachyose => Galactose + Melitose  (cytosol)
   Genes: 52242_._8_._peg_._1058 or 52242_._8_._peg_._1242 or 52242_._8_._peg_._485 or 52242_._8_._peg_._626 or 52242_._8_._peg_._627

8. melibiose galactohydrolase, EC 3.2.1.22
   H2O + Melibiose <=> D-Glucose + Galactose  (cytosol)
   Genes: 52242_._8_._peg_._1058 or 52242_._8_._peg_._1242 or 52242_._8_._peg_._485 or 52242_._8_._peg_._626 or 52242_._8_._peg_._627

9. ATP:D-galactose 1-phosphotransferase, EC 2.7.1.6
   ATP + Galactose <=> ADP + H+ + D-Galactose 1-phosphate  (cytosol)
   Genes: 52242_._8_._peg_._1067

10. Raffinose galactohydrolase, EC 3.2.1.22
   H2O + Melitose => Sucrose + Galactose  (cytosol)
   Genes: 52242_._8_._peg_._1058 or 52242_._8_._peg_._1242 or 52242_._8_._peg_._485 or 52242_._8_._peg_._626 or 52242_._8_._peg_._627

11. sucrose glucohydrolase, EC 3.2.1.10, 3.2.1.20, 3.2.1.48
   H2O + Sucrose => D-Glucose + D-Fructose  (cytosol)
   Genes: 52242_._8_._peg_._439 or 52242_._8_._peg_._248

12. rxn03838, EC 3.2.1.22
   H2O + Manninotriose => Galactose + Melibiose  (cytosol)
   Genes: 52242_._8_._peg_._1058 or 52242_._8_._peg_._1242 or 52242_._8_._peg_._485 or 52242_._8_._peg_._626 or 52242_._8_._peg_._627

Genes: 52242_._8_._peg_._204, 52242_._8_._peg_._205, 52242_._8_._peg_._2104, 52242_._8_._peg_._1942, 52242_._8_._peg_._1067, 52242_._8_._peg_._1060, 52242_._8_._peg_._1355, 52242_._8_._peg_._439, 52242_._8_._peg_._248, 52242_._8_._peg_._1058, 52242_._8_._peg_._1242, 52242_._8_._peg_._485, 52242_._8_._peg_._626, 52242_._8_._peg_._627, 52242_._8_._peg_._1068, 52242_._8_._peg_._1347, 52242_._8_._peg_._46

Subsystem: Galactose metabolism